Lactobacillus brevis strain ZG1 (Tjmoutinho/Lactobacillus): Lysine biosynthesis
Organism: Levilactobacillus brevis
3 reactions.
The model file names no subsystems; reactions are grouped by the subsystem or pathway that their identifiers have in BiGG, VMH, KEGG or MetaCyc, so a group may be only a fragment of its pathway.

- L-2-Amino-6-oxopimelate -> H2O + H+ + tetrahydrodipicolinate in the cytosol. rxn03012 (EC 3.5.99.-), no gene assigned.
- ATP + meso-2,6-Diaminopimelate + UDP-N-acetylmuramoyl-L-alanyl-D-glutamate -> ADP + Phosphate + H+ + UDP-N-acetylmuramoyl-L-alanyl-D-gamma-glutamyl-meso-2-6-diaminopimelate in the cytosol. UDP-N-acetylmuramoyl-L-alanyl-D-glutamate:(L)-meso-2,6-diaminoheptanedioate gamma-ligase (ADP-forming) (EC 6.3.2.13), no gene assigned.
- ATP + Ala-Ala + UDP-N-acetylmuramoyl-L-alanyl-D-gamma-glutamyl-meso-2-6-diaminopimelate -> ADP + Phosphate + H+ + UDP-N-acetylmuramoyl-L-alanyl-D-glutamyl-6-carboxy-L-lysyl-D-alanyl- D-alanine in the cytosol. UDP-N-acetylmuramoyl-L-alanyl-D-glutamyl-meso-2,6-diaminoheptanedioate:D-alanyl-D-alanine ligase(ADP-forming) (EC 6.3.2.10, 6.3.2.15), no gene assigned.